blankName (saracardoso/Metabolic_Models): Bile acid recycling
Organism: Homo sapiens
33 reactions and 16 genes.

- H2O + sulfoglycolithocholate -> glycolithocholate + H+ + sulfate in the cytosol. MAR01847 (EC 3.1.6.2), encoded by STS. PMID 1606923, 10049998. Closed in the default model.
- AMP + choloyl-CoA + PPi <-> ATP + cholate + CoA in the endoplasmic reticulum. MAR01848 (EC 6.2.1.7), encoded by SLC27A5 or SLC27A2. PMID 10749848, 10884298, 438652.
- cholate [extracellular] + GSH [cytosol] + HCO3- [cytosol] -> cholate [cytosol] + GSH [extracellular] + HCO3- [extracellular]. MAR01875, encoded by SLC7A9 or SLCO1A2 or SLCO1B3. PMID 11076394, 11076396, 14579113. Closed in the default model.
- cholate [extracellular] + HCO3- [cytosol] + S-glutathionyl-2-4-dinitrobenzene [cytosol] <-> cholate [cytosol] + HCO3- [extracellular] + S-glutathionyl-2-4-dinitrobenzene [extracellular]. MAR01881, encoded by SLC7A9 or SLCO1A2 or SLCO1B3. PMID 11076394, 11076396, 14579113.
- glycocholate [extracellular] + HCO3- [cytosol] + S-glutathionyl-ethacrynic acid [cytosol] <-> glycocholate [cytosol] + HCO3- [extracellular] + S-glutathionyl-ethacrynic acid [extracellular]. MAR01885, encoded by SLC7A9 or SLCO1A2 or SLCO1B3. PMID 11076394, 11076396, 14579113.
- ATP [cytosol] + glycocholate [cytosol] + H2O [cytosol] -> ADP [cytosol] + glycocholate [extracellular] + H+ [cytosol] + Pi [cytosol]. MAR01868, encoded by ABCB11 or ABCC3 or ABCC4 or SLC51A or SLC51B or ABCC11. PMID 12663868, 17404808, 11076396. Closed in the default model.
- glycocholate [extracellular] + Na+ [extracellular] -> glycocholate [cytosol] + Na+ [cytosol]. MAR01862, encoded by SLC10A1 or SLC10A2. PMID 15297262. Closed in the default model.
- glycocholate [extracellular] + 2 Na+ [extracellular] -> glycocholate [cytosol] + 2 Na+ [cytosol]. MAR01863, encoded by SLC10A1 or SLC10A2. PMID 11076396, 11819755, 17404808, 6384004. Closed in the default model.
- glycocholate [extracellular] + GSH [cytosol] + HCO3- [cytosol] -> glycocholate [cytosol] + GSH [extracellular] + HCO3- [extracellular]. MAR01876, encoded by SLC7A9 or SLCO1A2 or SLCO1B3. PMID 11076394, 11076396, 14579113. Closed in the default model.
- chenodiol [extracellular] + HCO3- [cytosol] + S-glutathionyl-2-4-dinitrobenzene [cytosol] <-> chenodiol [cytosol] + HCO3- [extracellular] + S-glutathionyl-2-4-dinitrobenzene [extracellular]. MAR01887, encoded by SLC7A9 or SLCO1A2 or SLCO1B3. PMID 11076394, 11076396, 14579113.
- ATP [cytosol] + chenodiol [cytosol] + H2O [cytosol] -> ADP [cytosol] + chenodiol [extracellular] + H+ [cytosol] + Pi [cytosol]. MAR01853, encoded by ABCC2 or ABCC1. PMID 14716480, 15209530, 15297262. Closed in the default model.
- chenodiol [extracellular] + 2 Na+ [extracellular] -> chenodiol [cytosol] + 2 Na+ [cytosol]. MAR01864, encoded by SLC10A1 or SLC10A2. PMID 11076396, 11819755, 17404808, 6384004. Closed in the default model.
- chenodiol [extracellular] + glutathionyl-leukotriene C4 [cytosol] + HCO3- [cytosol] -> chenodiol [cytosol] + glutathionyl-leukotriene C4 [extracellular] + HCO3- [extracellular]. MAR01886, encoded by SLC7A9 or SLCO1A2 or SLCO1B3. PMID 11076394, 11076396, 14579113. Closed in the default model.
- HCO3- [cytosol] + S-glutathionyl-2-4-dinitrobenzene [cytosol] + taurocholate [extracellular] <-> HCO3- [extracellular] + S-glutathionyl-2-4-dinitrobenzene [extracellular] + taurocholate [cytosol]. MAR01890, encoded by SLC7A9 or SLCO1A2 or SLCO1B3. PMID 11076394, 11076396, 14579113.
- ATP [cytosol] + H2O [cytosol] + taurocholate [cytosol] -> ADP [cytosol] + H+ [cytosol] + Pi [cytosol] + taurocholate [extracellular]. MAR01870, encoded by ABCB11 or ABCC3 or ABCC4 or SLC51A or SLC51B or ABCC11. PMID 12663868, 17404808, 11076396. Closed in the default model.
- 2 Na+ [extracellular] + taurocholate [extracellular] -> 2 Na+ [cytosol] + taurocholate [cytosol]. MAR01865, encoded by SLC10A1 or SLC10A2. PMID 11076396, 11819755, 17404808, 6384004. Closed in the default model.
- GSH [cytosol] + HCO3- [cytosol] + taurocholate [extracellular] -> GSH [extracellular] + HCO3- [extracellular] + taurocholate [cytosol]. MAR01877, encoded by SLC7A9 or SLCO1A2 or SLCO1B3. PMID 11076394, 11076396, 14579113. Closed in the default model.
- glutathionyl-leukotriene C4 [cytosol] + HCO3- [cytosol] + taurocholate [extracellular] -> glutathionyl-leukotriene C4 [extracellular] + HCO3- [extracellular] + taurocholate [cytosol]. MAR01889, encoded by SLC7A9 or SLCO1A2 or SLCO1B3. PMID 11076394, 11076396, 14579113. Closed in the default model.
- HCO3- [cytosol] + S-glutathionyl-ethacrynic acid [cytosol] + taurocholate [extracellular] -> HCO3- [extracellular] + S-glutathionyl-ethacrynic acid [extracellular] + taurocholate [cytosol]. MAR01891, encoded by SLC7A9 or SLCO1A2 or SLCO1B3. PMID 11076394, 11076396, 14579113. Closed in the default model.
- chenodiol [extracellular] + HCO3- [cytosol] + S-glutathionyl-ethacrynic acid [cytosol] -> chenodiol [cytosol] + HCO3- [extracellular] + S-glutathionyl-ethacrynic acid [extracellular]. MAR01888, encoded by SLC7A9 or SLCO1A2 or SLCO1B3. PMID 11076394, 11076396, 14579113. Closed in the default model.
- glutathionyl-leukotriene C4 [cytosol] + glycocholate [extracellular] + HCO3- [cytosol] -> glutathionyl-leukotriene C4 [extracellular] + glycocholate [cytosol] + HCO3- [extracellular]. MAR01883, encoded by SLC7A9 or SLCO1A2 or SLCO1B3. PMID 11076394, 11076396, 14579113. Closed in the default model.
- glycocholate [extracellular] + HCO3- [cytosol] + S-glutathionyl-2-4-dinitrobenzene [cytosol] -> glycocholate [cytosol] + HCO3- [extracellular] + S-glutathionyl-2-4-dinitrobenzene [extracellular]. MAR01884, encoded by SLC7A9 or SLCO1A2 or SLCO1B3. PMID 11076394, 11076396, 14579113. Closed in the default model.
- cholate [extracellular] + glutathionyl-leukotriene C4 [cytosol] + HCO3- [cytosol] -> cholate [cytosol] + glutathionyl-leukotriene C4 [extracellular] + HCO3- [extracellular]. MAR01880, encoded by SLC7A9 or SLCO1A2 or SLCO1B3. PMID 11076394, 11076396, 14579113. Closed in the default model.
- cholate [extracellular] + HCO3- [cytosol] + S-glutathionyl-ethacrynic acid [cytosol] -> cholate [cytosol] + HCO3- [extracellular] + S-glutathionyl-ethacrynic acid [extracellular]. MAR01882, encoded by SLC7A9 or SLCO1A2 or SLCO1B3. PMID 11076394, 11076396, 14579113. Closed in the default model.
- ATP [cytosol] + bilirubin-bisglucuronoside [cytosol] + H2O [cytosol] -> ADP [cytosol] + bilirubin-bisglucuronoside [extracellular] + H+ [cytosol] + Pi [cytosol]. MAR01896, encoded by ABCC2 or ABCC1 or ABCC3. PMID 16983557, 16847695. Closed in the default model.
- 2 Na+ [extracellular] + taurochenodeoxycholate [extracellular] -> 2 Na+ [cytosol] + taurochenodeoxycholate [cytosol]. MAR01866, encoded by SLC10A1 or SLC10A2. PMID 11076396, 11819755, 17404808, 6384004. Closed in the default model.
- ATP [cytosol] + H2O [cytosol] + taurochenodeoxycholate [cytosol] -> ADP [cytosol] + H+ [cytosol] + Pi [cytosol] + taurochenodeoxycholate [extracellular]. MAR01872, encoded by ABCB11 or ABCC1 or ABCC3 or ABCC4 or SLC51A or SLC51B. PMID 12663868, 17404808, 11076396. Closed in the default model.
- GSH [cytosol] + HCO3- [cytosol] + taurochenodeoxycholate [extracellular] -> GSH [extracellular] + HCO3- [extracellular] + taurochenodeoxycholate [cytosol]. MAR01879, encoded by SLC7A9 or SLCO1A2 or SLCO1B3. PMID 11076394, 11076396, 14579113. Closed in the default model.
- glutathionyl-leukotriene C4 [cytosol] + HCO3- [cytosol] + taurochenodeoxycholate [extracellular] -> glutathionyl-leukotriene C4 [extracellular] + HCO3- [extracellular] + taurochenodeoxycholate [cytosol]. MAR01892, encoded by SLC7A9 or SLCO1A2 or SLCO1B3. PMID 11076394, 11076396, 14579113. Closed in the default model.
- HCO3- [cytosol] + S-glutathionyl-2-4-dinitrobenzene [cytosol] + taurochenodeoxycholate [extracellular] -> HCO3- [extracellular] + S-glutathionyl-2-4-dinitrobenzene [extracellular] + taurochenodeoxycholate [cytosol]. MAR01893, encoded by SLC7A9 or SLCO1A2 or SLCO1B3. PMID 11076394, 11076396, 14579113. Closed in the default model.
- HCO3- [cytosol] + S-glutathionyl-ethacrynic acid [cytosol] + taurochenodeoxycholate [extracellular] -> HCO3- [extracellular] + S-glutathionyl-ethacrynic acid [extracellular] + taurochenodeoxycholate [cytosol]. MAR01894, encoded by SLC7A9 or SLCO1A2 or SLCO1B3. PMID 11076394, 11076396, 14579113. Closed in the default model.
- glycochenodeoxycholate [extracellular] + 2 Na+ [extracellular] -> glycochenodeoxycholate [cytosol] + 2 Na+ [cytosol]. MAR01867, encoded by SLC10A1 or SLC10A2. PMID 11076396, 11819755, 17404808, 6384004. Closed in the default model.
- ATP [cytosol] + glycochenodeoxycholate [cytosol] + H2O [cytosol] -> ADP [cytosol] + glycochenodeoxycholate [extracellular] + H+ [cytosol] + Pi [cytosol]. MAR01874, encoded by ABCB11 or ABCC3 or ABCC4 or SLC51A or SLC51B. PMID 12663868, 17404808, 11076396. Closed in the default model.

Genes: STS, SLC27A5, SLC27A2, ABCC2, ABCC1, SLC10A1, SLC10A2, ABCB11, ABCC3, ABCC4, SLC51A, SLC51B, ABCC11, SLC7A9, SLCO1A2, SLCO1B3